One subsystem of AGORA2 Parascardovia denticolens IPLA 20019, a genome-scale metabolic model of Parascardovia denticolens IPLA 20019, version 2.01: 19 reactions and 16 genes.
Reactions are grouped by the subsystem they have in other AGORA2 strains.

1. 6-phospho-beta-glucosidase, EC 3.2.1.86
   H2O + Salicin 6-phosphate => 2-(Hydroxymethyl)phenol + D-Glucose 6-phosphate  (cytoplasm)

2. alpha-D-Glucose 6-phosphate ketol-isomerase, EC 5.3.1.9
   D-Glucose 6-phosphate <=> beta-D-glucose 6-phosphate  (cytoplasm)
   Genes: A200_RS01130

3. beta-D-Glucose 6-phosphate ketol-isomerase, EC 5.3.1.9
   beta-D-glucose 6-phosphate <=> D-Fructose 6-phosphate  (cytoplasm)
   Genes: A200_RS01130

4. Phosphofructokinase, EC 2.7.1.11
   ATP + D-Fructose 6-phosphate => ADP + D-Fructose 1,6-bisphosphate + H+  (cytoplasm)

5. Fructose-Bisphosphate Aldolase, EC 4.1.2.13
   D-Fructose 1,6-bisphosphate <=> Dihydroxyacetone phosphate + Glyceraldehyde 3-phosphate  (cytoplasm)
   Genes: A200_RS04140

6. Triose-Phosphate Isomerase, EC 5.3.1.1
   Dihydroxyacetone phosphate <=> Glyceraldehyde 3-phosphate  (cytoplasm)
   Genes: A200_RS04630

7. Glyceraldehyde-3-Phosphate Dehydrogenase, EC 1.2.1.12, 1.2.1.59
   Glyceraldehyde 3-phosphate + NAD+ + phosphate <=> 3-Phospho-D-glyceroyl phosphate + H+ + NADH  (cytoplasm)
   Genes: A200_RS03840

8. Phosphoglycerate Kinase, EC 2.7.2.3
   3-Phospho-D-glycerate + ATP <=> 3-Phospho-D-glyceroyl phosphate + ADP  (cytoplasm)
   Genes: A200_RS04635

9. Glucose-6-Phosphate Isomerase, EC 5.3.1.9
   D-Glucose 6-phosphate <=> D-Fructose 6-phosphate  (cytoplasm)
   Genes: A200_RS01130

10. Phosphoglucomutase, EC 5.4.2.2, 5.4.2.5, 5.4.2.8
   D-Glucose 1-phosphate <=> D-Glucose 6-phosphate  (cytoplasm)
   Genes: A200_RS05680 or A200_RS05330

11. Acetyl Coenzyme A Synthetase, EC 6.2.1.1
   Acetate + ATP + CoA => Acetyl-CoA + AMP + Diphosphate  (cytoplasm)

12. alcohol dehydrogenase (ethanol), EC 1.1.1.1, 1.1.1.71
   Ethanol + NAD+ <=> Acetaldehyde + H+ + NADH  (cytoplasm)
   Genes: A200_RS02335

13. Enolase, EC 4.2.1.11
   D-Glycerate 2-phosphate <=> H2O + Phosphoenolpyruvate  (cytoplasm)
   Genes: A200_RS05410

14. Pyruvate Kinase, EC 2.7.1.40
   ADP + H+ + Phosphoenolpyruvate => ATP + Pyruvate  (cytoplasm)
   Genes: A200_RS05230

15. L-Lactate Dehydrogenase, EC 1.1.1.27
   L-lactate + NAD+ <=> H+ + NADH + Pyruvate  (cytoplasm)
   Genes: A200_RS07275

16. glucose-1-phosphate adenylyltransferase, EC 2.7.7.27
   ATP + D-Glucose 1-phosphate + H+ => ADP alpha-D-glucoside(2-) + Diphosphate  (cytoplasm)
   Genes: A200_RS04830 and unknown gene

17. Hexokinase (D-Glucose:ATP), EC 2.7.1.1, 2.7.1.2
   ATP + D-glucose => ADP + D-Glucose 6-phosphate + H+  (cytoplasm)

18. pyruvate dehydrogenase (dihydrolipoamide dehydrogenase), EC 1.8.1.4
   dihydrolipoamide + NAD+ => H+ + lipoamide + NADH  (cytoplasm)
   Genes: A200_RS05470 or A200_RS07140

19. Phosphoglycerate Mutase, EC 5.4.2.1, 5.4.2.11, 5.4.2.12
   D-Glycerate 2-phosphate <=> 3-Phospho-D-glycerate  (cytoplasm)
   Genes: A200_RS06285 or A200_RS07420

Subsystem: Glycolysis/gluconeogenesis